mono-trans, poly-cis decaprenyl phosphate biosynthesis in an organism or community that the file does not name
Subsystem of GCA_036503815.1 (dienerlab/2026_strain_course), a genome-scale metabolic model of an organism or community that the file does not name. It holds 3 reactions and 2 genes.

- Isopentenyldiphosphate ⇌ DMAPP in the cytosol. Isopentenyl-diphosphate delta3-delta2-isomerase (EC 5.3.3.2), encoded by AP027764_1_878.
- Isopentenyldiphosphate + DMAPP ⇌ PPi + H+ + Geranyldiphosphate in the cytosol. Dimethylallyl-diphosphate:isopentenyl-diphosphate (EC 2.5.1.1), encoded by AP027764_1_3391.
- Isopentenyl phosphate ⇌ DMAP in the cytosol. Isopentenyl phosphate isomerase (EC 5.3.3.2), encoded by AP027764_1_878.

Genes: AP027764_1_878, AP027764_1_3391